Lactobacillus_delbrueckii_subsp_bulgaricus_ATCC_BAA_365 (opencobra/cobratoolbox): Fructose and mannose metabolism
Organism: Lactobacillus delbrueckii
4 reactions and 4 genes.

- D-Fructose 1-phosphate <=> Dihydroxyacetone phosphate + D-Glyceraldehyde in the cytosol. D-Fructose 1-Phosphate D-Glyceraldehyde-3-Phosphate-Lyase (EC 4.1.2.13), encoded by 321956.5.peg.1246.
- ATP + D-Fructose => ADP + D-Fructose 6-phosphate + H+ in the cytosol. Hexokinase (D-Fructose:ATP) (EC 2.7.1.1, 2.7.1.4), encoded by 321956.5.peg.43.
- D-Fructose 6-phosphate + phosphate => Acetyl phosphate + D-Erythrose 4-phosphate + H2O in the cytosol. D-Fructose-6-phosphate D-erythrose-4-phosphate-lyase, encoded by 321956.5.peg.421.
- D-Mannose 6-phosphate <=> D-Fructose 6-phosphate in the cytosol. Mannose-6-Phosphate Isomerase (EC 5.3.1.8), encoded by 321956.5.peg.42.

Genes: 321956.5.peg.421, 321956.5.peg.1246, 321956.5.peg.43, 321956.5.peg.42